Inositol phosphate metabolism - Acinetobacter sp. TTH0-4
KEGG pathway att00562
Organism: Acinetobacter sp. TTH0-4 (Prokaryotes > Bacteria > other Gammaproteobacteria > Acinetobacter)
Genes are placed on KEGG's reference pathway by orthology. The organism may not use every step.
Only part of this genome's gene assignments is listed here.
Class: Metabolism > Carbohydrate metabolism

## Reactions
  1D-myo-Inositol 3-phosphate => myo-Inositol. 1D-myo-Inositol 3-phosphate + H2O <=> myo-Inositol + Orthophosphate (R01187, EC 3.1.3.25). Catalysed by myo-inositol-1(or 4)-monophosphatase: AMQ28_10065.
  Inositol 1-phosphate => myo-Inositol. Inositol 1-phosphate + H2O <=> myo-Inositol + Orthophosphate (R01185, EC 3.1.3.25). Catalysed by myo-inositol-1(or 4)-monophosphatase: AMQ28_10065.
  Glycerone phosphate => D-Glyceraldehyde 3-phosphate. D-Glyceraldehyde 3-phosphate <=> Glycerone phosphate (R01015, EC 5.3.1.1). Catalysed by triosephosphate isomerase (TIM): AMQ28_06615.
  myo-Inositol 4-phosphate => myo-Inositol. myo-Inositol 4-phosphate + H2O <=> myo-Inositol + Orthophosphate (R01186, EC 3.1.3.25). Catalysed by myo-inositol-1(or 4)-monophosphatase: AMQ28_10065.
